A KEGG organism pathway
Organism: Corynebacterium rouxii (Prokaryotes > Bacteria > Actinomycetota > Corynebacterium)
The steps and any description are KEGG's general ones. This genome's genes are matched to them by orthology.
Only part of this genome's gene assignments is listed here. (part 5 of 5)

Further reactions
* Phosphatidyl-myo-inositol monomannoside <=> Phosphatidyl-myo-inositol dimannoside. GDP-D-mannose + Phosphatidyl-myo-inositol monomannoside <=> GDP + Phosphatidyl-myo-inositol dimannoside (R12040, EC 2.4.1.346). Catalysed by phosphatidyl-myo-inositol dimannoside synthase: FRC0190_01644.
* Phosphatidyl-myo-inositol dimannoside <=> Triacylated phosphatidyl-myo-inositol dimannoside. Acyl-CoA + Phosphatidyl-myo-inositol dimannoside <=> CoA + Triacylated phosphatidyl-myo-inositol dimannoside (R12042, EC 2.3.1.265). Catalysed by phosphatidylinositol dimannoside acyltransferase: FRC0190_01416.
* 2-Polyprenyl-6-methoxy-1,4-benzoquinone <=> 2-Polyprenyl-3-methyl-6-methoxy-1,4-benzoquinone. 2-Polyprenyl-6-methoxy-1,4-benzoquinone + S-Adenosyl-L-methionine <=> 2-Polyprenyl-3-methyl-6-methoxy-1,4-benzoquinone + S-Adenosyl-L-homocysteine (R08774). Catalysed by demethylmenaquinone methyltransferase / 2-methoxy-6-polyprenyl-1,4-benzoquinol methylase: FRC0190_00439.
* Links Ubiquinol and Ubiquinone. 2 Ubiquinol + Oxygen + 4 H+ <=> 2 Ubiquinone + 2 H2O + 4 H+ (R11325, EC 7.1.1.7). Catalysed by cytochrome bd ubiquinol oxidase subunit I: FRC0190_01953; cytochrome bd ubiquinol oxidase subunit II: FRC0190_01954.
* meso-2,6-Diaminoheptanedioate <=> UDP-N-acetylmuramoyl-L-alanyl-gamma-D-glutamyl-meso-2,6-diaminopimelate. ATP + UDP-N-acetylmuramoyl-L-alanyl-D-glutamate + meso-2,6-Diaminoheptanedioate <=> ADP + Orthophosphate + UDP-N-acetylmuramoyl-L-alanyl-gamma-D-glutamyl-meso-2,6-diaminopimelate (R02788, EC 6.3.2.13). Catalysed by UDP-N-acetylmuramoyl-L-alanyl-D-glutamate--2,6-diaminopimelate ligase: FRC0190_01626.
* UDP-N-acetylmuramoyl-L-alanyl-gamma-D-glutamyl-meso-2,6-diaminopimelate <=> UDP-N-acetylmuramoyl-L-alanyl-D-glutamyl-6-carboxy-L-lysyl-D-alanyl-D-alanine. ATP + UDP-N-acetylmuramoyl-L-alanyl-gamma-D-glutamyl-meso-2,6-diaminopimelate + D-Alanyl-D-alanine <=> ADP + Orthophosphate + UDP-N-acetylmuramoyl-L-alanyl-D-glutamyl-6-carboxy-L-lysyl-D-alanyl-D-alanine (R04617, EC 6.3.2.10). Catalysed by UDP-N-acetylmuramoyl-tripeptide--D-alanyl-D-alanine ligase: FRC0190_01625.
* UDP-N-acetylmuramoyl-L-alanyl-D-glutamyl-6-carboxy-L-lysyl-D-alanyl-D-alanine <=> Undecaprenyl-diphospho-N-acetylmuramoyl-L-alanyl-D-glutamyl-meso-2,6-diaminopimeloyl-D-alanyl-D-alanine. UDP-N-acetylmuramoyl-L-alanyl-D-glutamyl-6-carboxy-L-lysyl-D-alanyl-D-alanine + di-trans,poly-cis-Undecaprenyl phosphate <=> UMP + Undecaprenyl-diphospho-N-acetylmuramoyl-L-alanyl-D-glutamyl-meso-2,6-diaminopimeloyl-D-alanyl-D-alanine (R05630, EC 2.7.8.13). Catalysed by phospho-N-acetylmuramoyl-pentapeptide-transferase: FRC0190_01624.
* Undecaprenyl-diphospho-N-acetylmuramoyl-L-alanyl-D-glutamyl-meso-2,6-diaminopimeloyl-D-alanyl-D-alanine <=> Undecaprenyl-diphospho-N-acetylmuramoyl-(N-acetylglucosamine)-L-alanyl-D-glutamyl-meso-2,6-diaminopimeloyl-D-alanyl-D-alanine. Undecaprenyl-diphospho-N-acetylmuramoyl-L-alanyl-D-glutamyl-meso-2,6-diaminopimeloyl-D-alanyl-D-alanine + UDP-N-acetyl-alpha-D-glucosamine <=> Undecaprenyl-diphospho-N-acetylmuramoyl-(N-acetylglucosamine)-L-alanyl-D-glutamyl-meso-2,6-diaminopimeloyl-D-alanyl-D-alanine + UDP (R05032, EC 2.4.1.227). Catalysed by UDP-N-acetylglucosamine--N-acetylmuramyl-(pentapeptide) pyrophosphoryl-undecaprenol N-acetylglucosamine transferase: FRC0190_01621.
* Sucrose <=> D-Glucose + D-Fructose. Sucrose + H2O <=> D-Fructose + D-Glucose (R00801, EC 3.2.1.20, 3.2.1.26). Catalysed by alpha-glucosidase: FRC0190_00532; beta-fructofuranosidase: FRC0190_00950.
* UDP-glucose <=> alpha,alpha'-Trehalose 6-phosphate. UDP-glucose + alpha-D-Glucose 6-phosphate <=> UDP + alpha,alpha'-Trehalose 6-phosphate (R02737, EC 2.4.1.15). Catalysed by trehalose 6-phosphate synthase: FRC0190_01998.
* alpha,alpha'-Trehalose 6-phosphate <=> alpha,alpha-Trehalose. alpha,alpha'-Trehalose 6-phosphate + H2O <=> alpha,alpha-Trehalose + Orthophosphate (R02778, EC 3.1.3.12). Catalysed by trehalose 6-phosphate phosphatase: FRC0190_02000.
* O-Succinyl-L-homoserine <=> 2-Oxobutanoate. O-Succinyl-L-homoserine + H2O <=> 2-Oxobutanoate + Succinate + Ammonia (R00999, EC 2.5.1.48). Catalysed by cystathionine gamma-synthase: FRC0190_01826.
* O-Succinyl-L-homoserine <=> L-Homocysteine. O-Succinyl-L-homoserine + Hydrogen sulfide <=> L-Homocysteine + Succinate (R01288, EC 2.5.1.48). Catalysed by cystathionine gamma-synthase: FRC0190_01826.
* 3-Hydroxyanthranilate <=> Cinnavalininate. 2 3-Hydroxyanthranilate + 4 Oxygen <=> Cinnavalininate + 2 Superoxide + 2 Hydrogen peroxide + 2 H+ (R02670, EC 1.11.1.6). Catalysed by catalase: FRC0190_00279.
* Nicotinate D-ribonucleotide <=> Nicotinate. Nicotinate D-ribonucleotide + Diphosphate + ADP + Orthophosphate <=> Nicotinate + 5-Phospho-alpha-D-ribose 1-diphosphate + ATP + H2O + H+ (R01724, EC 6.3.4.21). Catalysed by nicotinate phosphoribosyltransferase: FRC0190_01889.
* Nicotinate <=> Nicotinamide. Nicotinamide + H2O <=> Nicotinate + Ammonia (R01268, EC 3.5.1.19). Catalysed by nicotinamidase/pyrazinamidase: FRC0190_01868.
* Nicotinate D-ribonucleotide <=> Deamino-NAD+. Deamino-NAD+ + H2O <=> AMP + Nicotinate D-ribonucleotide (R03004, EC 3.6.1.22). Catalysed by NAD+ diphosphatase: FRC0190_00720.
* Nicotinate D-ribonucleotide <=> Nicotinate D-ribonucleoside. Nicotinate D-ribonucleotide + H2O <=> Nicotinate D-ribonucleoside + Orthophosphate (R03346, EC 3.1.3.5). Catalysed by 5'-nucleotidase: FRC0190_01716.
* Nicotinate D-ribonucleoside <=> Nicotinate. Nicotinate D-ribonucleoside + Orthophosphate <=> Nicotinate + alpha-D-Ribose 1-phosphate + H+ (R02295, EC 2.4.2.1). Catalysed by purine-nucleoside phosphorylase: FRC0190_00269.
* NAD+ <=> NADP+. ATP + NAD+ <=> ADP + NADP+ (R00104, EC 2.7.1.23). Catalysed by NAD+ kinase: FRC0190_01157.
* dGDP <=> dGTP. dGTP + Pyruvate <=> dGDP + Phosphoenolpyruvate (R01858, EC 2.7.1.40). Catalysed by pyruvate kinase: FRC0190_01577.
* dGDP <=> dGMP. ATP + dGMP <=> ADP + dGDP (R02090, EC 2.7.4.8). Catalysed by guanylate kinase: FRC0190_01363.
* dCDP <=> dCMP. ATP + dCMP <=> ADP + dCDP (R01665, EC 2.7.4.25). Catalysed by CMP/dCMP kinase: FRC0190_01172.
* L-Alanine <=> D-Alanine (R00401, EC 5.1.1.1). Catalysed by alanine racemase: FRC0190_00568.
* Indole <=> L-Tryptophan. L-Serine + Indole <=> L-Tryptophan + H2O (R00674, EC 4.2.1.20). Catalysed by tryptophan synthase alpha chain: FRC0190_02392; tryptophan synthase beta chain: FRC0190_02383, FRC0190_02391.
* Pyridoxamine phosphate <=> Pyridoxamine. ATP + Pyridoxamine <=> ADP + Pyridoxamine phosphate (R02493, EC 2.7.1.35). Catalysed by pyridoxine kinase: FRC0190_01740.
* O-Phospho-L-serine <=> L-Cysteine. O-Phospho-L-serine + Hydrogen sulfide <=> L-Cysteine + Orthophosphate (R07274, EC 2.5.1.47). Catalysed by cysteine synthase: FRC0190_01931.
* Thymine <=> Thymidine. Thymidine + Orthophosphate <=> Thymine + 2-Deoxy-D-ribose 1-phosphate (R01570, EC 2.4.2.4). Catalysed by thymidine phosphorylase: FRC0190_02020.
* Thymidine <=> dTMP. dTMP + H2O <=> Thymidine + Orthophosphate (R01569, EC 3.1.3.5). Catalysed by 5'-nucleotidase: FRC0190_01716.
* 7,8-Diaminononanoate <=> 8-Amino-7-(carboxyamino)nonanoate. 7,8-Diaminononanoate + CO2 <=> 8-Amino-7-(carboxyamino)nonanoate (R12933, EC 6.3.3.3). Catalysed by dethiobiotin synthetase: FRC0190_01165, FRC0190_01168.
* Biotin <=> Biotinyl-5'-AMP. ATP + Biotin <=> Diphosphate + Biotinyl-5'-AMP (R01074, EC 6.3.4.15). Catalysed by BirA family transcriptional regulator, biotin operon repressor / biotin---[acetyl-CoA-carboxylase] ligase: FRC0190_00671.
* Biotinyl-5'-AMP <=> Holo-[carboxylase]. Biotinyl-5'-AMP + Apo-[carboxylase] <=> AMP + Holo-[carboxylase] (R05145, EC 6.3.4.15). Catalysed by BirA family transcriptional regulator, biotin operon repressor / biotin---[acetyl-CoA-carboxylase] ligase: FRC0190_00671.
* HCO3- <=> CO2. HCO3- + H+ <=> CO2 + H2O (R10092, EC 4.2.1.1). Catalysed by carbonic anhydrase: FRC0190_02011.
* ADP-glucose <=> alpha-Maltose 1-phosphate. ADP-glucose + D-Glucose 1-phosphate <=> ADP + alpha-Maltose 1-phosphate (R11530, EC 2.4.1.342). Catalysed by alpha-maltose-1-phosphate synthase: FRC0190_00952.
* alpha-Maltose 1-phosphate <=> Amylose. alpha-Maltose 1-phosphate + Amylose(n) <=> Orthophosphate + Amylose(n+2) (R09994, EC 2.4.99.16). Catalysed by starch synthase (maltosyl-transferring): FRC0190_01028.
* Maltose <=> D-Glucose. Maltose + H2O <=> 2 D-Glucose (R00028, EC 3.2.1.20). Catalysed by alpha-glucosidase: FRC0190_00532.
* Maltose <=> D-Glucose. Amylose + n D-Glucose <=> n Maltose (R05196, EC 2.4.1.25). Catalysed by 4-alpha-glucanotransferase: FRC0190_01751.
* Tetrahydrobiopterin <=> 7,8-Dihydrobiopterin. Tetrahydrobiopterin + NADP+ <=> 7,8-Dihydrobiopterin + NADPH + H+ (R11765, EC 1.5.1.3). Catalysed by dihydrofolate reductase: FRC0190_00787.
* Galactosylceramide <=> GM4. Galactosylceramide + N-Acetylneuraminate <=> GM4 + H2O (R04018, EC 3.2.1.18). Catalysed by sialidase-1: FRC0190_00334, FRC0190_00543.
* Reduced FMN <=> FMN. Reduced FMN + NADP+ <=> FMN + NADPH + H+ (R05706, EC 1.5.1.38). Catalysed by FMN reductase: FRC0190_01472.
* Propanoate <=> Propanoyl phosphate. ATP + Propanoate <=> ADP + Propanoyl phosphate (R01353, EC 2.7.2.1). Catalysed by acetate kinase: FRC0190_02088.
* D-Tagatose 6-phosphate <=> D-Tagatose 1,6-bisphosphate. D-Tagatose 6-phosphate + ATP <=> D-Tagatose 1,6-bisphosphate + ADP (R03236, EC 2.7.1.11). Catalysed by ATP-dependent phosphofructokinase / diphosphate-dependent phosphofructokinase: FRC0190_01050.
* myo-Inositol 4-phosphate <=> myo-Inositol. myo-Inositol 4-phosphate + H2O <=> myo-Inositol + Orthophosphate (R01186, EC 3.1.3.25). Catalysed by myo-inositol-1(or 4)-monophosphatase: FRC0190_01440, FRC0190_01583.
* 3,4-Dihydroxymandelaldehyde <=> 3,4-Dihydroxyphenylethyleneglycol. 3,4-Dihydroxyphenylethyleneglycol + NAD+ <=> 3,4-Dihydroxymandelaldehyde + NADH + H+ (R04880, EC 1.1.1.1). Catalysed by alcohol dehydrogenase, propanol-preferring: FRC0190_02148.
* 3'-Phosphoadenylyl sulfate <=> Adenylyl sulfate. 3'-Phosphoadenylyl sulfate + H2O <=> Adenylyl sulfate + Orthophosphate (R00508, EC 3.1.3.7). Catalysed by 3'(2'), 5'-bisphosphate nucleotidase: FRC0190_00789; bifunctional oligoribonuclease and PAP phosphatase NrnA: nrnA (FRC0190_01511).
* UDP-L-arabinose <=> UDP-L-arabinofuranose (R09009, EC 5.4.99.9). Catalysed by UDP-galactopyranose mutase: FRC0190_02248.
* Raffinose <=> Melibiose. Raffinose + H2O <=> Melibiose + D-Fructose (R02410, EC 3.2.1.26). Catalysed by beta-fructofuranosidase: FRC0190_00950.
* Stachyose <=> D-Gal alpha 1->6D-Gal alpha 1->6D-Glucose. Stachyose + H2O <=> D-Gal alpha 1->6D-Gal alpha 1->6D-Glucose + D-Fructose (R03635, EC 3.2.1.26). Catalysed by beta-fructofuranosidase: FRC0190_00950.
* sn-Glycerol 3-phosphate <=> Glycerol. sn-Glycerol 3-phosphate + H2O <=> Glycerol + Orthophosphate (R00841, EC 3.1.3.21). Catalysed by glycerol-1-phosphatase: FRC0190_01154.
* sn-Glycerol 3-phosphate <=> Glycerone phosphate. sn-Glycerol 3-phosphate + NAD+ <=> Glycerone phosphate + NADH + H+ (R00842, EC 1.1.1.94). Catalysed by glycerol-3-phosphate dehydrogenase (NAD(P)+): FRC0190_01100.
* sn-Glycerol 3-phosphate <=> Glycerone phosphate. sn-Glycerol 3-phosphate + NADP+ <=> Glycerone phosphate + NADPH + H+ (R00844, EC 1.1.1.94). Catalysed by glycerol-3-phosphate dehydrogenase (NAD(P)+): FRC0190_01100.
* sn-Glycerol 3-phosphate <=> Glycerol. ATP + Glycerol <=> ADP + sn-Glycerol 3-phosphate (R00847, EC 2.7.1.30). Catalysed by glycerol kinase: glpK (FRC0190_02261).
* sn-Glycerol 3-phosphate <=> Glycerone phosphate. sn-Glycerol 3-phosphate + FAD <=> Glycerone phosphate + FADH2 (R00848, EC 1.1.5.3). Catalysed by glycerol-3-phosphate dehydrogenase: FRC0190_02263.
* N-Acetyl-D-glucosamine 6-phosphate <=> D-Glucosamine 6-phosphate. N-Acetyl-D-glucosamine 6-phosphate + H2O <=> D-Glucosamine 6-phosphate + Acetate (R02059, EC 3.5.1.25). Catalysed by N-acetylglucosamine-6-phosphate deacetylase: FRC0190_00520.
* N-Acetyl-D-glucosamine 6-phosphate <=> N-Acetyl-D-mannosamine 6-phosphate (R02087, EC 5.1.3.9). Catalysed by N-acylglucosamine-6-phosphate 2-epimerase: FRC0190_00519.
* CDP-diacylglycerol <=> Phosphatidylglycerophosphate. CDP-diacylglycerol + sn-Glycerol 3-phosphate <=> CMP + Phosphatidylglycerophosphate (R01801, EC 2.7.8.5). Catalysed by CDP-diacylglycerol---glycerol-3-phosphate 3-phosphatidyltransferase: FRC0190_01493.
* Cardiolipin <=> Phosphatidylglycerol. 2 Phosphatidylglycerol <=> Cardiolipin + Glycerol (R07390, EC 2.7.8.-). Catalysed by cardiolipin synthase A/B: FRC0190_02082.
* D-Glucose 6-phosphate <=> D-Glucose. ATP + D-Glucose <=> ADP + D-Glucose 6-phosphate (R00299, EC 2.7.1.2). Catalysed by glucokinase: FRC0190_00518, FRC0190_01643.
* D-Glucose 6-phosphate <=> D-Fructose 6-phosphate (R00771, EC 5.3.1.9). Catalysed by glucose-6-phosphate isomerase: FRC0190_00795.
* Cys-Gly <=> Glycine + L-Cysteine. Cys-Gly + H2O <=> L-Cysteine + Glycine (R00899, EC 3.4.11.1, 3.4.11.2). Catalysed by leucyl aminopeptidase: FRC0190_01661; aminopeptidase N: FRC0190_01825.
* R-S-Cysteinylglycine <=> S-Substituted L-cysteine. R-S-Cysteinylglycine + H2O <=> S-Substituted L-cysteine + Glycine (R04951, EC 3.4.11.1, 3.4.11.2). Catalysed by leucyl aminopeptidase: FRC0190_01661; aminopeptidase N: FRC0190_01825.
* Glutathione disulfide <=> Glutathione. Hydrogen peroxide + 2 Glutathione <=> Glutathione disulfide + 2 H2O (R00274, EC 1.11.1.9). Catalysed by glutathione peroxidase: FRC0190_01977.
* L-Asparagine <=> L-Aspartate. L-Asparagine + H2O <=> L-Aspartate + Ammonia (R00485, EC 3.5.1.1). Catalysed by L-asparaginase: FRC0190_00509, FRC0190_01611.
* L-Asparagine <=> L-Aspartate. ATP + L-Aspartate + L-Glutamine + H2O <=> AMP + Diphosphate + L-Asparagine + L-Glutamate (R00578, EC 6.3.5.4). Catalysed by asparagine synthase (glutamine-hydrolysing): FRC0190_01654.
* ITP <=> IMP. ITP + H2O <=> IMP + Diphosphate (R00720, EC 3.6.1.66). Catalysed by XTP/dITP diphosphohydrolase: rdgB.
* ITP <=> IDP. ATP + IDP <=> ADP + ITP (R00722, EC 2.7.4.6). Catalysed by nucleoside-diphosphate kinase: FRC0190_01807.
* Ethanol <=> Acetaldehyde. Ethanol + NAD+ <=> Acetaldehyde + NADH + H+ (R00754, EC 1.1.1.1). Catalysed by alcohol dehydrogenase, propanol-preferring: FRC0190_02148.
* Dolichyl phosphate D-mannose <=> GDP-mannose + Dolichyl phosphate. GDP-mannose + Dolichyl phosphate <=> GDP + Dolichyl phosphate D-mannose (R01009, EC 2.4.1.83). Catalysed by dolichol-phosphate mannosyltransferase: FRC0190_01202.
* D-Ribose <=> D-Ribose 5-phosphate. ATP + D-Ribose <=> ADP + D-Ribose 5-phosphate (R01051, EC 2.7.1.15). Catalysed by ribokinase: FRC0190_00663.
* Butanal <=> Butanoyl-CoA. Butanal + CoA + NAD+ <=> Butanoyl-CoA + NADH + H+ (R01172, EC 1.2.1.10). Catalysed by acetaldehyde dehydrogenase: FRC0190_02104.
* O-Acetyl-L-homoserine <=> L-Homocysteine. O-Acetyl-L-homoserine + Hydrogen sulfide <=> L-Homocysteine + Acetate (R01287, EC 2.5.1.49). Catalysed by O-acetylhomoserine (thiol)-lyase: FRC0190_00638.
* Cob(I)alamin <=> Cobamide coenzyme. ATP + Cob(I)alamin <=> Triphosphate + Cobamide coenzyme (R01492, EC 2.5.1.17). Catalysed by cob(I)alamin adenosyltransferase: FRC0190_01929; cob(I)alamin adenosyltransferase: FRC0190_01525.
* Deoxycytidine <=> dCMP. dCMP + H2O <=> Deoxycytidine + Orthophosphate (R01664, EC 3.1.3.5). Catalysed by 5'-nucleotidase: FRC0190_01716.
* (R)-S-Lactoylglutathione <=> (R)-Lactate. (R)-S-Lactoylglutathione + H2O <=> Glutathione + (R)-Lactate (R01736, EC 3.1.2.6). Catalysed by hydroxyacylglutathione hydrolase: FRC0190_01396.
* O-Acetyl-L-homoserine <=> L-Homoserine. Acetyl-CoA + L-Homoserine <=> CoA + O-Acetyl-L-homoserine (R01776, EC 2.3.1.31). Catalysed by homoserine O-acetyltransferase/O-succinyltransferase: FRC0190_00631.
* O-Acetyl-L-homoserine <=> L-Homocysteine. O-Acetyl-L-homoserine + Thiosulfate + Thioredoxin + H+ <=> L-Homocysteine + Sulfite + Thioredoxin disulfide + Acetate (R02026). Catalysed by cystathionine gamma-synthase: FRC0190_01826; O-acetylhomoserine (thiol)-lyase: FRC0190_00638.
* Nicotinamide-beta-riboside <=> Nicotinamide. Nicotinamide-beta-riboside + Orthophosphate <=> Nicotinamide + alpha-D-Ribose 1-phosphate (R02294, EC 2.4.2.1). Catalysed by purine-nucleoside phosphorylase: FRC0190_00269.
* Nicotinamide-beta-riboside <=> Nicotinamide D-ribonucleotide. Nicotinamide D-ribonucleotide + H2O <=> Nicotinamide-beta-riboside + Orthophosphate (R02323, EC 3.1.3.5). Catalysed by 5'-nucleotidase: FRC0190_01716.
* Nicotinamide D-ribonucleotide <=> NAD+. NAD+ + H2O <=> AMP + Nicotinamide D-ribonucleotide (R00103, EC 3.6.1.22). Catalysed by NAD+ diphosphatase: FRC0190_00720.
* Nicotinamide D-ribonucleotide <=> NAD+. ATP + Nicotinamide D-ribonucleotide <=> Diphosphate + NAD+ (R00137, EC 2.7.7.18). Catalysed by nicotinate-nucleotide adenylyltransferase: FRC0190_01799.
* Nicotinamide D-ribonucleotide <=> Nicotinate D-ribonucleotide. Nicotinamide D-ribonucleotide + H2O <=> Nicotinate D-ribonucleotide + Ammonia (R02322, EC 3.5.1.42). Catalysed by nicotinamide-nucleotide amidase: FRC0190_01492.
* Deoxycytidine <=> Deoxyuridine. Deoxycytidine + H2O <=> Deoxyuridine + Ammonia (R02485, EC 3.5.4.5). Catalysed by cytidine deaminase: FRC0190_02021.
* Deoxyuridine <=> dUMP. dUMP + H2O <=> Deoxyuridine + Orthophosphate (R02102, EC 3.1.3.5). Catalysed by 5'-nucleotidase: FRC0190_01716.
* Deoxyuridine <=> Uracil. Deoxyuridine + Orthophosphate <=> Uracil + 2-Deoxy-D-ribose 1-phosphate (R02484, EC 2.4.2.4, 2.4.2.1). Catalysed by thymidine phosphorylase: FRC0190_02020; purine-nucleoside phosphorylase: FRC0190_00269.
* beta-D-Fructose 6-phosphate <=> alpha-D-Glucose 6-phosphate. alpha-D-Glucose 6-phosphate <=> beta-D-Fructose 6-phosphate (R02740, EC 5.3.1.9). Catalysed by glucose-6-phosphate isomerase: FRC0190_00795.
* 2-Deoxy-D-ribose 5-phosphate <=> D-Glyceraldehyde 3-phosphate. 2-Deoxy-D-ribose 5-phosphate <=> D-Glyceraldehyde 3-phosphate + Acetaldehyde (R01066, EC 4.1.2.4). Catalysed by deoxyribose-phosphate aldolase: FRC0190_00271.
* 2-Deoxy-D-ribose 5-phosphate <=> Deoxyribose. 2-Deoxy-D-ribose 5-phosphate + ADP <=> Deoxyribose + ATP (R02750, EC 2.7.1.15). Catalysed by ribokinase: FRC0190_00663.
* UDP-N-acetylmuramoyl-L-alanine <=> UDP-N-acetylmuramoyl-L-alanyl-D-glutamate. ATP + UDP-N-acetylmuramoyl-L-alanine + D-Glutamate <=> ADP + Orthophosphate + UDP-N-acetylmuramoyl-L-alanyl-D-glutamate (R02783, EC 6.3.2.9). Catalysed by UDP-N-acetylmuramoylalanine--D-glutamate ligase: FRC0190_01623.
* UDP-N-acetylmuramoyl-L-alanyl-gamma-D-glutamyl-L-lysine <=> UDPMurNAc(oyl-L-Ala-D-gamma-Glu-L-Lys-D-Ala-D-Ala). ATP + UDP-N-acetylmuramoyl-L-alanyl-gamma-D-glutamyl-L-lysine + D-Alanyl-D-alanine <=> ADP + Orthophosphate + UDPMurNAc(oyl-L-Ala-D-gamma-Glu-L-Lys-D-Ala-D-Ala) (R04573, EC 6.3.2.10). Catalysed by UDP-N-acetylmuramoyl-tripeptide--D-alanyl-D-alanine ligase: FRC0190_01625.
* UDPMurNAc(oyl-L-Ala-D-gamma-Glu-L-Lys-D-Ala-D-Ala) <=> MurAc(oyl-L-Ala-D-gamma-Glu-L-Lys-D-Ala-D-Ala)-diphospho-undecaprenol. UDPMurNAc(oyl-L-Ala-D-gamma-Glu-L-Lys-D-Ala-D-Ala) + di-trans,poly-cis-Undecaprenyl phosphate <=> UMP + MurAc(oyl-L-Ala-D-gamma-Glu-L-Lys-D-Ala-D-Ala)-diphospho-undecaprenol (R05629, EC 2.7.8.13). Catalysed by phospho-N-acetylmuramoyl-pentapeptide-transferase: FRC0190_01624.
* MurAc(oyl-L-Ala-D-gamma-Glu-L-Lys-D-Ala-D-Ala)-diphospho-undecaprenol <=> Undecaprenyl-diphospho-N-acetylmuramoyl-(N-acetylglucosamine)-L-alanyl-gamma-D-glutamyl-L-lysyl-D-alanyl-D-alanine. MurAc(oyl-L-Ala-D-gamma-Glu-L-Lys-D-Ala-D-Ala)-diphospho-undecaprenol + UDP-N-acetyl-alpha-D-glucosamine <=> Undecaprenyl-diphospho-N-acetylmuramoyl-(N-acetylglucosamine)-L-alanyl-gamma-D-glutamyl-L-lysyl-D-alanyl-D-alanine + UDP (R05662, EC 2.4.1.227). Catalysed by UDP-N-acetylglucosamine--N-acetylmuramyl-(pentapeptide) pyrophosphoryl-undecaprenol N-acetylglucosamine transferase: FRC0190_01621.
* Undecaprenyl-diphospho-N-acetylmuramoyl-(N-acetylglucosamine)-L-alanyl-gamma-D-glutamyl-L-lysyl-D-alanyl-D-alanine <=> Undecaprenyl-diphospho-N-acetylmuramoyl-(N-acetylglucosamine)-L-alanyl-D-isoglutaminyl-L-lysyl-D-alanyl-D-alanine. ATP + Undecaprenyl-diphospho-N-acetylmuramoyl-(N-acetylglucosamine)-L-alanyl-gamma-D-glutamyl-L-lysyl-D-alanyl-D-alanine + Ammonia <=> ADP + Orthophosphate + Undecaprenyl-diphospho-N-acetylmuramoyl-(N-acetylglucosamine)-L-alanyl-D-isoglutaminyl-L-lysyl-D-alanyl-D-alanine (R05030, EC 6.3.5.13). Catalysed by lipid II isoglutaminyl synthase (glutamine-hydrolysing): FRC0190_00262; lipid II isoglutaminyl synthase (glutamine-hydrolysing): FRC0190_00263.
* XTP <=> Xanthosine 5'-phosphate. XTP + H2O <=> Xanthosine 5'-phosphate + Diphosphate (R02720, EC 3.6.1.66). Catalysed by XTP/dITP diphosphohydrolase: rdgB.
* Pantetheine <=> Pantetheine 4'-phosphate. ATP + Pantetheine <=> ADP + Pantetheine 4'-phosphate (R02971, EC 2.7.1.33). Catalysed by type I pantothenate kinase: FRC0190_00889.
* 3-Mercaptolactate <=> Mercaptopyruvate. 3-Mercaptolactate + NAD+ <=> Mercaptopyruvate + NADH + H+ (R03104, EC 1.1.1.27). Catalysed by L-lactate dehydrogenase: FRC0190_00440, FRC0190_02280.
* UDP-N-acetylmuramoyl-L-alanine <=> UDP-N-acetylmuramate. ATP + UDP-N-acetylmuramate + L-Alanine <=> ADP + Orthophosphate + UDP-N-acetylmuramoyl-L-alanine (R03193, EC 6.3.2.8). Catalysed by UDP-N-acetylmuramate--alanine ligase: FRC0190_01620.
* O-Acetyl-L-homoserine <=> L-Cystathionine. O-Acetyl-L-homoserine + L-Cysteine <=> L-Cystathionine + Acetate (R03217, EC 2.5.1.48). Catalysed by cystathionine gamma-synthase: FRC0190_01826.
* 3-(2,3-Dihydroxyphenyl)propanoate <=> 2-Hydroxy-6-oxonona-2,4-diene-1,9-dioate. 3-(2,3-Dihydroxyphenyl)propanoate + Oxygen <=> 2-Hydroxy-6-oxonona-2,4-diene-1,9-dioate (R04376, EC 1.13.11.16). Catalysed by 2,3-dihydroxyphenylpropionate 1,2-dioxygenase: mhpB.
* Carbamate <=> Carbamoyl phosphate. ATP + Carbamate <=> ADP + Carbamoyl phosphate (R01395, EC 6.3.5.5). Catalysed by carbamoyl-phosphate synthase large subunit: carB; carbamoyl-phosphate synthase small subunit: FRC0190_01367.
* L-Selenocysteine <=> L-Alanine + Hydrogen selenide. L-Selenocysteine + Reduced acceptor <=> Hydrogen selenide + L-Alanine + Acceptor (R03599, EC 4.4.1.16). Catalysed by cysteine desulfurase / selenocysteine lyase: FRC0190_01327.
* Glutaminyl-tRNA <=> L-Glutamyl-tRNA(Gln). Glutaminyl-tRNA + L-Glutamate + Orthophosphate + ADP <=> L-Glutamyl-tRNA(Gln) + L-Glutamine + ATP + H2O (R03905, EC 6.3.5.7). Catalysed by aspartyl-tRNA(Asn)/glutamyl-tRNA(Gln) amidotransferase subunit A: FRC0190_01042; aspartyl-tRNA(Asn)/glutamyl-tRNA(Gln) amidotransferase subunit B: FRC0190_01051; aspartyl-tRNA(Asn)/glutamyl-tRNA(Gln) amidotransferase subunit C: FRC0190_01041.
* GM3 <=> Lactosylceramide. Lactosylceramide + N-Acetylneuraminate <=> GM3 + H2O (R03491, EC 3.2.1.18). Catalysed by sialidase-1: FRC0190_00334, FRC0190_00543.
* Phenylpropanoate <=> cis-3-(Carboxy-ethyl)-3,5-cyclo-hexadiene-1,2-diol. Phenylpropanoate + Oxygen + NADH + H+ <=> cis-3-(Carboxy-ethyl)-3,5-cyclo-hexadiene-1,2-diol + NAD+ (R06782, EC 1.14.12.19). Catalysed by 3-phenylpropionate/trans-cinnamate dioxygenase ferredoxin reductase component: FRC0190_02111; 3-phenylpropionate/trans-cinnamate dioxygenase subunit alpha: FRC0190_02109; 3-phenylpropionate/trans-cinnamate dioxygenase ferredoxin component: FRC0190_02110.
* cis-3-(Carboxy-ethyl)-3,5-cyclo-hexadiene-1,2-diol <=> 3-(2,3-Dihydroxyphenyl)propanoate. cis-3-(Carboxy-ethyl)-3,5-cyclo-hexadiene-1,2-diol + NAD+ <=> 3-(2,3-Dihydroxyphenyl)propanoate + NADH + H+ (R06784, EC 1.3.1.87). Catalysed by 2,3-dihydroxy-2,3-dihydrophenylpropionate dehydrogenase: FRC0190_02113.
* L-Selenocysteine <=> L-Selenocystathionine. O-Phosphorylhomoserine + L-Selenocysteine <=> L-Selenocystathionine + Orthophosphate (R04944, EC 2.5.1.48). Catalysed by cystathionine gamma-synthase: FRC0190_01826.
* L-Selenocystathionine <=> Selenohomocysteine. L-Selenocystathionine + H2O <=> Selenohomocysteine + Ammonia + Pyruvate (R04941, EC 4.4.1.13). Catalysed by cysteine-S-conjugate beta-lyase: FRC0190_01762.
* Selenohomocysteine <=> L-Selenomethionine. Selenohomocysteine + 5-Methyltetrahydropteroyltri-L-glutamate <=> L-Selenomethionine + Tetrahydropteroyltri-L-glutamate (R09365, EC 2.1.1.13, 2.1.1.14). Catalysed by 5-methyltetrahydrofolate--homocysteine methyltransferase: FRC0190_01234; 5-methyltetrahydropteroyltriglutamate--homocysteine methyltransferase: FRC0190_02204.
* L-Selenomethionine <=> Selenomethionyl-tRNA(Met). ATP + L-Selenomethionine + tRNA(Met) <=> AMP + Diphosphate + Selenomethionyl-tRNA(Met) (R04773, EC 6.1.1.10). Catalysed by methionyl-tRNA synthetase: FRC0190_00833.
* L-Selenocysteine <=> L-Selenocystathionine. O-Succinyl-L-homoserine + L-Selenocysteine <=> L-Selenocystathionine + Succinate (R04946, EC 2.5.1.48). Catalysed by cystathionine gamma-synthase: FRC0190_01826.
* trans-3-Chloroallyl aldehyde <=> trans-3-Chloro-2-propene-1-ol. trans-3-Chloro-2-propene-1-ol + NAD+ <=> trans-3-Chloroallyl aldehyde + NADH + H+ (R05233, EC 1.1.1.1). Catalysed by alcohol dehydrogenase, propanol-preferring: FRC0190_02148.
* cis-3-Chloroallyl aldehyde <=> cis-3-Chloro-2-propene-1-ol. cis-3-Chloro-2-propene-1-ol + NAD+ <=> cis-3-Chloroallyl aldehyde + NADH + H+ (R05234, EC 1.1.1.1). Catalysed by alcohol dehydrogenase, propanol-preferring: FRC0190_02148.
* Cobalt-precorrin 3 <=> Cobalt-precorrin 4. Cobalt-precorrin 3 + S-Adenosyl-L-methionine <=> Cobalt-precorrin 4 + S-Adenosyl-L-homocysteine (R05809, EC 2.1.1.131). Catalysed by precorrin-2 C20-methyltransferase / precorrin-3B C17-methyltransferase: FRC0190_01208.
* (S)-2-Aminobutanoate <=> 2-Oxobutanoate. (S)-2-Aminobutanoate + 2-Oxoglutarate <=> 2-Oxobutanoate + L-Glutamate (R10991, EC 2.6.1.42). Catalysed by branched-chain amino acid aminotransferase: FRC0190_01660.

Other genes on the map
* FRC0190_01012: ATP synthase subunit alpha [K02111; EC 7.1.2.2, 7.2.2.1]
* FRC0190_01014: ATP synthase subunit beta [K02112; EC 7.1.2.2, 7.2.2.1]
* FRC0190_01013: ATP synthase subunit gamma [K02115]
* FRC0190_01895: cytochrome ubiquinol oxidase subunit I [K02274; EC 7.1.1.9]
* FRC0190_01653: cytochrome c oxidase subunit 2 [K02275; EC 7.1.1.9]
* FRC0190_01650: cytochrome b [K02276; EC 7.1.1.9]
* FRC0190_00521: glucosamine-6-phosphate deaminase [K02564; EC 3.5.99.6]
* FRC0190_01627: penicillin-binding protein 2 [K03587; EC 3.4.16.4]
* FRC0190_01194: NAD(P)/FAD-dependent oxidoreductase [K03885; EC 1.6.5.9]
* FRC0190_01649: cytochrome c [K03889; EC 7.1.1.8]
* FRC0190_01648: menaquinol-cytochrome C reductase iron-sulfur subunit [K03890; EC 7.1.1.8]
* FRC0190_01647: menaquinol-cytochrome c reductase cytochrome b subunit [K03891; EC 7.1.1.8]
* FRC0190_00645: D-alanyl-D-alanine carboxypeptidase [K07258; EC 3.4.16.4]
* FRC0190_02059: D-alanyl-D-alanine carboxypeptidase/D-alanyl-D-alanine-endopeptidase [K07259; EC 3.4.16.4, 3.4.21.-]
* FRC0190_00165: membrane protein [K13686; EC 2.4.2.46]
* FRC0190_00703: acyl-CoA desaturase [K22769; EC 1.14.19.-]
* FRC0190_01652: cytochrome c oxidase polypeptide 4 [K27109; EC 7.1.1.9]
* FRC0190_00678: LytR family transcriptional regulator [K27775]

This pathway is Metabolic pathways - Corynebacterium rouxii.
KEGG pathway crf01100

Modules complete in this genome
* Valine/isoleucine biosynthesis, pyruvate => valine / 2-oxobutanoate => isoleucine (M00019)
* Serine biosynthesis, glycerate-3P => serine (M00020)
* Cysteine biosynthesis, serine => cysteine (M00021)
* Shikimate pathway, phosphoenolpyruvate + erythrose-4P => chorismate (M00022)
* Tryptophan biosynthesis, chorismate => tryptophan (M00023)
* C10-C20 isoprenoid biosynthesis, bacteria (M00364)
* C10-C20 isoprenoid biosynthesis, archaea (M00365)
* Histidine biosynthesis, PRPP => histidine (M00026)
* Ornithine biosynthesis, glutamate => ornithine (M00028)
* De novo purine biosynthesis, PRPP + glutamine => IMP (M00048)
* Adenine ribonucleotide biosynthesis, IMP => ADP,ATP (M00049)
* Guanine ribonucleotide biosynthesis, IMP => GDP,GTP (M00050)
* Deoxyribonucleotide biosynthesis, ADP/GDP/CDP/UDP => dATP/dGTP/dCTP/dUTP (M00053)
* beta-Oxidation, acyl-CoA synthesis (M00086)
* C1-unit interconversion, prokaryotes (M00140)
* Citrate cycle, first carbon oxidation, oxaloacetate => 2-oxoglutarate (M00010)
* Citrate cycle, second carbon oxidation, 2-oxoglutarate => oxaloacetate (M00011)
* Glycolysis, core module involving three-carbon compounds (M00002)
* Gluconeogenesis, oxaloacetate => fructose-6P (M00003)
* PRPP biosynthesis, ribose-5P => PRPP (M00005)
* Pentose phosphate pathway, oxidative phase, glucose-6P => ribulose-5P (M00006)
* Glycolysis (Embden-Meyerhof pathway), glucose => pyruvate (M00001)
* Proline biosynthesis, glutamate => proline (M00015)
* Lysine biosynthesis, succinyl-DAP pathway, aspartate => lysine (M00016)
* Methionine biosynthesis, aspartate => homoserine => methionine (M00017)
* Threonine biosynthesis, aspartate => homoserine => threonine (M00018)
* Coenzyme A biosynthesis, pantothenate => CoA (M00120)
* Cobalamin biosynthesis, cobyrinate a,c-diamide => cobalamin (M00122)
* Biotin biosynthesis, pimeloyl-ACP/CoA => biotin (M00123)
* C5 isoprenoid biosynthesis, non-mevalonate pathway (M00096)
* Cytochrome bc1 complex respiratory unit (M00151)
* Cytochrome c oxidase, prokaryotes (M00155)
* UDP-Glc biosynthesis, Glc => UDP-Glc (M00549)
* Betaine biosynthesis, choline => betaine (M00555)
* Galactose degradation, Leloir pathway, galactose => alpha-D-glucose-1P (M00632)
* UDP-Gal biosynthesis, Gal => UDP-Gal (M00554)
* Isoleucine biosynthesis, threonine => 2-oxobutanoate => isoleucine (M00570)
* F-type ATPase, prokaryotes and chloroplasts (M00157)
* Biotin biosynthesis, BioW pathway, pimelate => pimeloyl-CoA => biotin (M00577)
* Phosphate acetyltransferase-acetate kinase pathway, acetyl-CoA => acetate (M00579)
* Leucine biosynthesis, 2-oxoisovalerate => 2-oxoisocaproate (M00432)
* CAM (Crassulacean acid metabolism), dark (M00168)
* Pyruvate oxidation, pyruvate => acetyl-CoA (M00307)
* Arginine biosynthesis, ornithine => arginine (M00844)
* Glycogen degradation, glycogen => glucose-6P (M00855)
* dTDP-L-Rha biosynthesis, Glc-1P => dTDP-L-Rha (M00793)
* Lipoic acid biosynthesis, plants and bacteria, octanoyl-ACP => dihydrolipoyl-E2/H (M00881)
* Pyrimidine deoxyribonucleotide biosynthesis, UDP => dTTP (M00938)
* Heme biosynthesis, bacteria, glutamyl-tRNA => coproporphyrin III => heme (M00926)
* UDP-GlcNAc biosynthesis, prokaryotes, Fru-6P => UDP-GlcNAc (M00909)
* Pyridoxal phosphate biosynthesis, R5P + glyceraldehyde-3P + glutamine => pyridoxal-P (M00916)
* UDP-MurNAc biosynthesis, Fru-6P => UDP-MurNAc (M00995)
* Galactofuranan biosynthesis, decaprenyl phosphate + UDP-GlcNAc (+ dTDP-Rha/UDP-Galf) => GL-5 (M00888)
* Mycolic acid biosynthesis, meromycolic acid + alpha-carboxyacyl-CoA + trehalose => TMM => TDM/mAGP/GMM (M00887)
* UDP-Galf biosynthesis, UDP-Glc => UDP-Galf (M01004)
* GDP-Man biosynthesis, Fru-6P => GDP-Man (M01000)
